Halo_GEM_v2 (Halo-GEM): bile acids degradation
Organism: an organism that the file does not name
3 reactions and 3 genes.

1. Taurocholate amidohydrolase
   H2O + taurocholate → Cholate c + taurine  (cytosol)
   Genes: TD01GL003483 or TD01GL002190 or TD01GL003713

2. glycodeoxychenocholate hydrolase, EC 3.5.1.24
   H2O + glycochenodeoxycholate → chenodeoxycholate + Glycine  (cytosol)
   Genes: TD01GL003483 or TD01GL002190 or TD01GL003713

3. chenodeoxycholoyltaurine hydrolase, EC 3.5.1.74
   H2O + taurochenodeoxycholate → chenodeoxycholate + taurine  (cytosol)
   Genes: TD01GL003483 or TD01GL002190 or TD01GL003713